A KEGG organism pathway
Organism: Pseudoalteromonas sp. CF6-2 (Prokaryotes > Bacteria > other Gammaproteobacteria > Pseudoalteromonas)
Projected from a reference pathway through KEGG orthologs, so not all of it need apply to this organism.
Only part of this genome's gene assignments is listed here.

## Reactions
- D-Ornithine <=> 5-Amino-2-oxopentanoic acid. D-Ornithine + 2-Oxo acid <=> 5-Amino-2-oxopentanoic acid + D-Amino acid (R02459, EC 2.6.1.21). Catalysed by D-alanine transaminase: L3Q70_17040.
- D-Arginine <=> 5-Guanidino-2-oxopentanoate. D-Arginine + 2-Oxo acid <=> 5-Guanidino-2-oxopentanoate + D-Amino acid (R02924, EC 2.6.1.21). Catalysed by D-alanine transaminase: L3Q70_17040.
- L-Alanine <=> D-Alanine (R00401, EC 5.1.1.1). Catalysed by alanine racemase: alr (L3Q70_02320).
- D-Alanine <=> Pyruvate. D-Alanine + 2-Oxoglutarate <=> Pyruvate + D-Glutamate (R01148, EC 2.6.1.21). Catalysed by D-alanine transaminase: L3Q70_17040.
- D-Alanine <=> Pyruvate. D-Amino acid + Pyruvate <=> 2-Oxo acid + D-Alanine (R01344, EC 2.6.1.21). Catalysed by D-alanine transaminase: L3Q70_17040.
- D-Glutamine => D-Glutamate. D-Glutamine + H2O <=> D-Glutamate + Ammonia (R01579, EC 3.5.1.2). Catalysed by glutaminase: glsB (L3Q70_13615).
- D-Glutamate => UDP-N-acetylmuramoyl-L-alanyl-D-glutamate. ATP + UDP-N-acetylmuramoyl-L-alanine + D-Glutamate <=> ADP + Orthophosphate + UDP-N-acetylmuramoyl-L-alanyl-D-glutamate (R02783, EC 6.3.2.9). Catalysed by UDP-N-acetylmuramoylalanine--D-glutamate ligase: murD (L3Q70_14060).
- L-Glutamate <=> D-Glutamate (R00260, EC 5.1.1.3). Catalysed by glutamate racemase: murI (L3Q70_15100).
- D-Phenylalanine <=> Phenylpyruvate. D-Phenylalanine + 2-Oxoglutarate <=> Phenylpyruvate + D-Glutamate (R01582, EC 2.6.1.21). Catalysed by D-alanine transaminase: L3Q70_17040.
- LL-2,6-Diaminoheptanedioate <=> meso-2,6-Diaminoheptanedioate (R02735, EC 5.1.1.7). Catalysed by diaminopimelate epimerase: dapF (L3Q70_00545).
- meso-2,6-Diaminoheptanedioate => L-Lysine. meso-2,6-Diaminoheptanedioate <=> L-Lysine + CO2 (R00451, EC 4.1.1.20). Catalysed by diaminopimelate decarboxylase: lysA (L3Q70_00550).
- D-Lysine => 6-Amino-2-oxohexanoate. D-Lysine + 2-Oxo acid <=> 6-Amino-2-oxohexanoate + D-Amino acid (R02851, EC 2.6.1.21). Catalysed by D-alanine transaminase: L3Q70_17040.

The pathway described above: D-Amino acid metabolism - Pseudoalteromonas sp. CF6-2
KEGG pathway pscf00470
Class: Metabolism > Metabolism of other amino acids
